Fatty acid elongation in Anaplasma phagocytophilum str. HZ
Subsystem of 212042.8 (emmamglass/PATHGENN), a genome-scale metabolic model of Anaplasma phagocytophilum str. HZ. It holds 13 reactions and 2 genes.
The model file names no subsystems; reactions are grouped by the subsystem or pathway that their identifiers have in BiGG, VMH, KEGG or MetaCyc, so a group may be only a fragment of its pathway.
Gene identifiers with a prefix, such as amw:U370_02815, appear to be sequence matches in KEGG and can belong to other species.

- 3-Oxopalmitoyl-CoA + NADH + H+ <-> (S)-3-Hydroxyhexadecanoyl-CoA + NAD in the cytosol. 3-Hydroxyacyl-Coa Dehydrogenase (C16:0) (EC 1.1.1.211, 1.1.1.35), encoded by amw:U370_02815.
- (S)-3-Hydroxyhexadecanoyl-CoA <-> (2E)-Hexadecenoyl-CoA + H2O in the cytosol. Enoyl-Coa Hydratase (C16:0) (EC 4.2.1.17, 4.2.1.74), encoded by dex:HWD60_13890.
- 3-Oxooctanoyl-CoA + NADH + H+ <-> (S)-Hydroxyoctanoyl-CoA + NAD in the cytosol. 3-Hydroxyacyl-Coa Dehydrogenase (C8:0) (EC 1.1.1.211, 1.1.1.35), encoded by amw:U370_02815.
- (S)-Hydroxyoctanoyl-CoA <-> (2E)-Octenoyl-CoA + H2O in the cytosol. Enoyl-Coa Hydratase (C8:0) (EC 4.2.1.17, 4.2.1.74), encoded by dex:HWD60_13890.
- 3-Oxodecanoyl-CoA + NADH + H+ <-> (S)-Hydroxydecanoyl-CoA + NAD in the cytosol. 3-Hydroxyacyl-Coa Dehydrogenase (C10:0) (EC 1.1.1.211, 1.1.1.35), encoded by amw:U370_02815.
- (S)-Hydroxydecanoyl-CoA <-> (2E)-Decenoyl-CoA + H2O in the cytosol. Enoyl-Coa Hydratase (C10:0) (EC 4.2.1.17, 4.2.1.74), encoded by dex:HWD60_13890.
- 3-Oxododecanoyl-CoA + NADH + H+ <-> (S)-3-Hydroxydodecanoyl-CoA + NAD in the cytosol. 3-Hydroxyacyl-Coa Dehydrogenase (C12:0) (EC 1.1.1.211, 1.1.1.35), encoded by amw:U370_02815.
- (S)-3-Hydroxydodecanoyl-CoA <-> (2E)-Dodecenoyl-CoA + H2O in the cytosol. Enoyl-Coa Hydratase (C12:0) (EC 4.2.1.17, 4.2.1.74), encoded by dex:HWD60_13890.
- 3-Oxohexanoyl-CoA + NADH + H+ <-> (S)-Hydroxyhexanoyl-CoA + NAD in the cytosol. 3-Hydroxyacyl-Coa Dehydrogenase (C6:0) (EC 1.1.1.211, 1.1.1.35), encoded by amw:U370_02815.
- (S)-Hydroxyhexanoyl-CoA <-> (2E)-Hexenoyl-CoA + H2O in the cytosol. Enoyl-Coa Hydratase (C6:0) (EC 4.2.1.-, 4.2.1.17, 4.2.1.74), encoded by dex:HWD60_13890.
- 3-Oxotetradecanoyl-CoA + NADH + H+ <-> (S)-3-Hydroxytetradecanoyl-CoA + NAD in the cytosol. 3-Hydroxyacyl-Coa Dehydrogenase (C14:0) (EC 1.1.1.211, 1.1.1.35), encoded by amw:U370_02815.
- (S)-3-Hydroxytetradecanoyl-CoA <-> (2E)-Tetradecenoyl-CoA + H2O in the cytosol. Enoyl-Coa Hydratase (C14:0) (EC 4.2.1.17, 4.2.1.74), encoded by dex:HWD60_13890.
- (S)-3-Hydroxyacyl-CoA <-> trans-2-Enoyl-CoA + H2O in the cytosol. (3S)-3-Hydroxyacyl-CoA hydro-lyase (EC 4.2.1.-, 4.2.1.134, 4.2.1.17), encoded by dex:HWD60_13890.